Propanoate metabolism in Enterococcus casseliflavus EC10
Subsystem of AGORA2 Enterococcus casseliflavus EC10, a genome-scale metabolic model of Enterococcus casseliflavus EC10, version 2.01. It holds 9 reactions and 15 genes.

reaction | equation | compartment | EC | gene rule | PMID
2-Hydroxybutyrate:NAD+ Oxidoreductase | 2-Hydroxybutyrate + NAD+ <=> 2-Oxobutanoate + H+ + NADH | cytosol | 1.1.1.27 | P0G38_RS01325 or WP_005225268.1 or ECAG_RS00735 or ECAG_RS14740 | -
2-Oxobutanoate formate lyase | 2-Oxobutanoate + CoA => Formate + Propanoyl-CoA | cytosol | 2.3.1.54 | ECAG_RS13370 | -
Phosphate acetyltransferase | phosphate + Propanoyl-CoA => CoA + Propanoyl phosphate | cytosol | 2.3.1.8 | pta or ECAG_RS11000 | -
Propionate kinase | ADP + Propanoyl phosphate <=> ATP + Propionate | cytosol | 2.7.2.1 | WP_005227745.1 or ECAG_RS09135 | -
S 2 Methyl 3 oxopropanoyl CoA pyruvate carboxyltransferase | (S)-methylmalonyl-CoA(5-) + Pyruvate <=> Oxaloacetate + Propanoyl-CoA | cytosol | - | ECAG_RS04835 or WP_005226118.1 | -
Malonyl CoA pyruvate carboxytransferase | Malonyl-CoA + Pyruvate <=> Acetyl-CoA + Oxaloacetate | cytosol | - | ECAG_RS04835 or WP_005226118.1 | -
Acetoacetyl Coenzyme A:Acetate Coa-Transferase | Acetoacetate + ATP + CoA => Acetoacetyl-CoA + AMP + Diphosphate | cytosol | 6.2.1.16 | unknown gene and ECAG_RS11270 | -
ATP:branched-chain-fatty-acid 1-phosphotransferase | ATP + H+ + Isobutyrate, 2-Methylpropanoate <=> 2-Methylpropanoyl phosphate + ADP | cytosol | - | WP_005225144.1 | -
3-Oxopropanoate:NADP+ oxidoreductase (decarboxylating, CoA-acetylating) | CoA + 3-oxopropanoate + NADP+ <=> H+ + Malonyl-CoA + NADPH | cytosol | - | ECAG_RS10210 or WP_034869085.1 | -

Genes: P0G38_RS01325, WP_005225268.1, ECAG_RS00735, ECAG_RS14740, ECAG_RS11270, WP_005225144.1, ECAG_RS04835, WP_005226118.1, ECAG_RS10210, WP_034869085.1, ECAG_RS13370, WP_005227745.1, ECAG_RS09135, pta, ECAG_RS11000